One subsystem of 16bestgem Phytophthora infestans, a genome-scale metabolic model of Phytophthora infestans: 3 reactions and 6 genes.

reaction | equation | compartment | EC | gene rule | PMID
GTP:alpha-D-mannose-1-phosphate guanylyltransferase | H+ + α-D-mannose 1-phosphate + GTP => GDP-α-D-mannose + diphosphate | cytosol | - | (PITG_11097T0) or (PITG_14229T0) | -
D-mannose-6-phosphate aldose-ketose-isomerase | D-mannopyranose 6-phosphate <=> β-D-fructofuranose 6-phosphate | cytosol | - | (PITG_19774T0) or (PITG_19174T0) | -
beta-D-Glucose 6-phosphate ketol-isomerase | α-D-glucose 6-phosphate <=> β-D-fructofuranose 6-phosphate | cytosol | - | (PITG_01862T0) or (PITG_16459T0) or (PITG_19174T0) | -

Genes: PITG_11097T0, PITG_14229T0, PITG_19774T0, PITG_19174T0, PITG_01862T0, PITG_16459T0

Subsystem: GDP-mannose biosynthesis